1310.5 (emmamglass/ProbioticsAndWomensHealth): Chloroalkane and chloroalkene degradation
Organism: Streptococcus sobrinus
6 reactions and 5 genes.
The model file names no subsystems; reactions are grouped by the subsystem or pathway that their identifiers have in BiGG, VMH, KEGG or MetaCyc, so a group may be only a fragment of its pathway.
Identifiers like lpt:zj316_0295 are KEGG genes, often of other species, which seem to stand in for this genome's matching genes.

1. cis-3-Chloro-2-propene-1-ol:NAD+ oxidoreductase, EC 1.1.1.1
   cis-3-Chloro-2-propene-1-ol + NAD ⇌ cis-3-Chloroallyl aldehyde + NADH + H+  (cytosol)
   Genes: lpt:zj316_0295 or ssob:DK181_09385 or smu:SMU_1867c

2. rxn06890, EC 1.2.1.3
   H2O + cis-3-Chloroallyl aldehyde → cis-3-Chloroacrylic acid + 3 H+  (cytosol)
   Genes: sld:T261_0279

3. Chloroacetaldehyde:NAD+ oxidoreductase, EC 1.2.1.-, 1.2.1.3
   2-Chloroethanal + H2O + NAD ⇌ Chloroacetic acid + NADH + 2 H+  (cytosol)
   Genes: sld:T261_0279

4. rxn03790, EC 1.97.1.8
   PCE + H+ ⇌ TCE + Cl-  (cytosol)
   Genes: sult:FA592_00015

5. rxn03792, EC 1.97.1.8
   H+ + TCE ⇌ cis-1,2-Dichloroethene + Cl-  (cytosol)
   Genes: sult:FA592_00015

6. rxn03791, EC 1.97.1.8
   H+ + TCE ⇌ trans-1,2-Dichloroethene + Cl-  (cytosol)
   Genes: sult:FA592_00015

Genes: lpt:zj316_0295, ssob:DK181_09385, smu:SMU_1867c, sld:T261_0279, sult:FA592_00015